pyrimidine deoxyribonucleosides salvage in an organism or community that the file does not name
Subsystem of output_orthofinder_from_ec042 (PaulineGHG/aucomana), a genome-scale metabolic model of an organism or community that the file does not name. It holds 4 reactions and 3 genes.

1. cytidine deaminase (CYTIDEAM-RXN)
   H+ + 2'-deoxycytidine + H2O -> 2'-deoxyuridine + ammonium  (cytosol)
   Genes: c2675

2. thymidine kinase (DURIDKI-RXN)
   2'-deoxyuridine + ATP -> H+ + dUMP + ADP  (cytosol)
   Genes: c1703

3. thymidylate synthase (THYMIDYLATESYN-RXN)
   a 5,10-methylenetetrahydrofolate + dUMP -> dTMP + a 7,8-dihydrofolate  (cytosol)
   Genes: c3422

4. thymidine kinase (THYKI-RXN)
   thymidine + ATP -> H+ + dTMP + ADP  (cytosol)
   Genes: c1703

Genes: c2675, c1703, c3422